One subsystem of eco_can_v3 (matthewmoore1/Limonene-Project), a genome-scale metabolic model of Escherichia coli str. K-12 substr. MG1655: 22 reactions and 33 genes.
The model file names no subsystems; reactions are grouped by the subsystem or pathway that their identifiers have in BiGG, VMH, KEGG or MetaCyc, so a group may be only a fragment of its pathway.

reaction | equation | compartment | EC | gene rule | PMID
enolase | D-Glycerate 2-phosphate ⇌ H2O + Phosphoenolpyruvate | cytoplasm | 4.2.1.11 | eno [b2779] | -
pyruvate kinase | ADP + H+ + Phosphoenolpyruvate → ATP + Pyruvate | cytoplasm | 2.7.1.40 | pykA [b1854] or pykF [b1676] | -
pyruvate dehydrogenase | CoA + NAD+ + Pyruvate → Acetyl-CoA + CO2 + NADH | cytoplasm | 1.2.1, 1.2.1.51, 1.2.4.1 | aceE [b0114] and aceF [b0115] and lpd [b0116] | -
phosphoenolpyruvate synthase | ATP + H2O + Pyruvate → AMP + 2 H+ + Phosphoenolpyruvate + Phosphate | cytoplasm | 2.7.9.2 | ppsA [b1702] | -
Glucose-1-phosphatase | D-Glucose 1-phosphate + H2O → D-Glucose + Phosphate | periplasm | 3.1.3.10 | agp [b1002] | -
phosphoglycerate mutase | D-Glycerate 2-phosphate ⇌ 3-Phospho-D-glycerate | cytoplasm | 5.4.2.1, 5.4.2.11, 5.4.2.12 | gpmM [b3612] or ytjC [b4395] or gpmA [b0755] | -
phosphoglycerate kinase | 3-Phospho-D-glycerate + ATP ⇌ 3-Phospho-D-glyceroyl phosphate + ADP | cytoplasm | 2.7.2.3 | pgk [b2926] | -
glyceraldehyde-3-phosphate dehydrogenase | Glyceraldehyde 3-phosphate + NAD+ + Phosphate ⇌ 3-Phospho-D-glyceroyl phosphate + H+ + NADH | cytoplasm | 1.2.1.12, 1.2.1.59 | gapA [b1779] | -
fructose 6-phosphate aldolase | D-Fructose 6-phosphate ⇌ Dihydroxyacetone + Glyceraldehyde 3-phosphate | cytoplasm | 4.1.2 | fsaA [b0825] or fsaB [b3946] | -
fructose-bisphosphate aldolase | D-Fructose 1,6-bisphosphate ⇌ Dihydroxyacetone phosphate + Glyceraldehyde 3-phosphate | cytoplasm | 4.1.2.13 | fbaB [b2097] or ydjI [b1773] or fbaA [b2925] | -
triose-phosphate isomerase | Dihydroxyacetone phosphate ⇌ Glyceraldehyde 3-phosphate | cytoplasm | 5.3.1.1 | tpiA [b3919] | -
fructose-bisphosphatase | D-Fructose 1,6-bisphosphate + H2O → D-Fructose 6-phosphate + Phosphate | cytoplasm | 3.1.3.11 | glpX [b3925] or fbp [b4232] or yggF [b2930] | -
phosphofructokinase | ATP + D-Fructose 6-phosphate → ADP + D-Fructose 1,6-bisphosphate + H+ | cytoplasm | 2.7.1.11 | pfkA [b3916] or pfkB [b1723] | -
glucose-6-phosphate isomerase | D-Glucose 6-phosphate ⇌ D-Fructose 6-phosphate | cytoplasm | 5.3.1.9 | pgi [b4025] | -
glucose-6-phosphate phosphatase | D-Glucose 6-phosphate + H2O → D-Glucose + Phosphate | cytoplasm | 3.1.3.58, 3.1.3.9 | ybiV [b0822] | -
hexokinase (D-glucose:ATP) | ATP + D-Glucose → ADP + D-Glucose 6-phosphate + H+ | cytoplasm | 2.7.1.1, 2.7.1.2 | glk [b2388] | -
1,4-alpha-glucan branching enzyme (glycogen -> bglycogen) | Glycogen → branching glycogen | cytoplasm | 2.4.1.18 | glgB [b3432] | -
glycogen phosphorylase | branching glycogen + Phosphate → D-Glucose 1-phosphate | cytoplasm | 2.4.1.1 | malP [b3417] or glgP [b3428] | -
glucose-1-phosphate adenylyltransferase | ATP + D-Glucose 1-phosphate + H+ → ADPglucose + Diphosphate | cytoplasm | 2.7.7.27 | glgC [b3430] | -
glycogen synthase (ADPGlc) | ADPglucose → ADP + Glycogen + H+ | cytoplasm | 2.4.1.21 | glgA [b3429] | -
glycogen phosphorylase | Glycogen + Phosphate → D-Glucose 1-phosphate | cytoplasm | - | glgP [b3428] or malP [b3417] | -
glycogen debranching enzyme (bglycogen -> glycogen) | branching glycogen → Glycogen | cytoplasm | 2.4.1.18 | glgX [b3431] | -

Genes: eno, fsaA, fsaB, fbaB, ydjI, fbaA, glpX, fbp, yggF, agp, ybiV, gapA, glgB, glgP, malP, glgA, glgX, glgC, glk, aceE, aceF, lpd, pfkA, pfkB, pgi, pgk, gpmM, ytjC, gpmA, ppsA, pykA, pykF, tpiA

Subsystem: Glycolysis / Gluconeogenesis